v4.1.2 (Halion1/dFBA-Y.lipo): Terpenoid backbone biosynthesis
Organism: Yarrowia lipolytica
36 reactions and 15 genes.

1. acetyl-CoA C-acetyltransferase, EC 2.3.1.9
   2 acetyl-CoA => acetoacetyl-CoA + CoA  (cytoplasm)
   Genes: YALI0B08536g or YALI0E11099g

2. hydroxymethylglutaryl CoA synthase, EC 2.3.3.10
   acetoacetyl-CoA + acetyl-CoA + H2O => 3-hydroxy-3-methylglutaryl-CoA + CoA + H+  (cytoplasm)
   Genes: YALI0F30481g
   Note: Reaction included due to orthology and bidirectional BLAST with S. cerevisiae gene, added by getModelFromHomology

3. hydroxymethylglutaryl CoA reductase, EC 1.1.1.34
   3-hydroxy-3-methylglutaryl-CoA + 2 H+ + 2 NADPH => (R)-mevalonate + CoA + 2 NADP(+)  (cytoplasm)
   Genes: YALI0E04807g
   Note: Reaction included due to orthology and bidirectional BLAST with S. cerevisiae gene, added by getModelFromHomology

4. mevalonate kinase (atp), EC 2.7.1.36
   (R)-mevalonate + ATP => (R)-5-phosphomevalonic acid + ADP + H+  (cytoplasm)
   Genes: YALI0B16038g
   Note: Reaction included due to orthology with S. cerevisiae gene, added by getModelFromHomology

5. phosphomevalonate kinase, EC 2.7.4.2
   (R)-5-phosphomevalonic acid + ATP => (R)-5-diphosphomevalonic acid + ADP  (cytoplasm)
   Genes: YALI0E06193g
   Note: Reaction included due to orthology and bidirectional BLAST with S. cerevisiae gene, added by getModelFromHomology

6. mevalonate pyrophoshate decarboxylase, EC 4.1.1.33
   (R)-5-diphosphomevalonic acid + ATP => ADP + CO2 + isopentenyl diphosphate + phosphate  (cytoplasm)
   Genes: YALI0F05632g
   Note: Reaction included due to orthology and bidirectional BLAST with S. cerevisiae gene, added by getModelFromHomology

7. dimethylallyltranstransferase, EC 2.5.1.1, 2.5.1.10
   isopentenyl diphosphate + prenyl diphosphate => diphosphate + geranyl diphosphate  (cytoplasm)
   Genes: YALI0E05753g
   Note: Reaction included due to orthology and bidirectional BLAST with S. cerevisiae gene, added by getModelFromHomology

8. geranyltranstransferase, EC 2.5.1.1, 2.5.1.10
   geranyl diphosphate + isopentenyl diphosphate => farnesyl diphosphate + diphosphate  (cytoplasm)
   Genes: YALI0E05753g
   Note: Reaction included due to orthology and bidirectional BLAST with S. cerevisiae gene, added by getModelFromHomology

9. farnesyltranstransferase, EC 2.5.1.-, 2.5.1.1, 2.5.1.10, 2.5.1.29
   farnesyl diphosphate + isopentenyl diphosphate => geranylgeranyl diphosphate + diphosphate  (cytoplasm)
   Genes: YALI0D17050g
   Evidence: PMID 7665600
   Note: Reaction included due to orthology and bidirectional BLAST with S. cerevisiae gene, added by getModelFromHomology

10. isopentenyl-diphosphate D-isomerase, EC 5.3.3.2
   isopentenyl diphosphate <=> prenyl diphosphate  (cytoplasm)
   Genes: YALI0F04015g
   Note: Reaction included due to orthology and bidirectional BLAST with S. cerevisiae gene, added by getModelFromHomology

11. mevalonate kinase (ctp), EC 2.7.1.36
   (R)-mevalonate + CTP => (R)-5-phosphomevalonic acid + CDP + H+  (cytoplasm)
   Genes: YALI0B16038g
   Note: Reaction included due to orthology with S. cerevisiae gene, added by getModelFromHomology

12. mevalonate kinase (gtp), EC 2.7.1.36
   (R)-mevalonate + GTP => (R)-5-phosphomevalonic acid + GDP + H+  (cytoplasm)
   Genes: YALI0B16038g
   Note: Reaction included due to orthology with S. cerevisiae gene, added by getModelFromHomology

13. mevalonate kinase (UTP), EC 2.7.1.36
   (R)-mevalonate + UTP => (R)-5-phosphomevalonic acid + H+ + UDP  (cytoplasm)
   Genes: YALI0B16038g
   Note: Reaction included due to orthology with S. cerevisiae gene, added by getModelFromHomology

14. acetyl-CoA C-acetyltransferase, EC 2.3.1.9
   2 acetyl-CoA => acetoacetyl-CoA + CoA  (mitochondrion)
   Genes: YALI0B08536g or YALI0E11099g

15. hydroxymethylglutaryl CoA synthase, EC 2.3.3.10
   acetoacetyl-CoA + acetyl-CoA + H2O => 3-hydroxy-3-methylglutaryl-CoA + CoA + H+  (mitochondrion)
   Genes: YALI0F30481g
   Note: Reaction included due to orthology and bidirectional BLAST with S. cerevisiae gene, added by getModelFromHomology

16. CAAX farnesyltransferase, EC 2.5.1.58
   4-hydroxybenzoate + nonaprenyl diphosphate <=> diphosphate + 2 H+ + nonaprenyl 4-hydroxybenzoate  (cytoplasm)
   Genes: YALI0D14762g and YALI0B16126g
   Evidence: PMID 1763050
   Note: Reaction included due to orthology with S. cerevisiae gene, added by getModelFromHomology

17. cis-prenyltransferase step 01, EC 2.5.1.87
   farnesyl diphosphate + isopentenyl diphosphate => diphosphate + geranylgeranyl diphosphate  (lipid particle)
   Genes: YALI0C18799g or YALI0D17556g
   Evidence: PMID 12702274
   Note: Reaction included due to orthology and bidirectional BLAST with S. cerevisiae gene, added by getModelFromHomology

18. cis-prenyltransferase step 02, EC 2.5.1.87
   geranylgeranyl diphosphate + isopentenyl diphosphate => diphosphate + pentaprenyl diphosphate  (lipid particle)
   Genes: YALI0C18799g or YALI0D17556g
   Evidence: PMID 12702274
   Note: Reaction included due to orthology and bidirectional BLAST with S. cerevisiae gene, added by getModelFromHomology

19. cis-prenyltransferase step 03, EC 2.5.1.87
   isopentenyl diphosphate + pentaprenyl diphosphate => diphosphate + hexaprenyl diphosphate  (lipid particle)
   Genes: YALI0C18799g or YALI0D17556g
   Evidence: PMID 12702274
   Note: Reaction included due to orthology and bidirectional BLAST with S. cerevisiae gene, added by getModelFromHomology

20. cis-prenyltransferase step 04, EC 2.5.1.87
   hexaprenyl diphosphate + isopentenyl diphosphate => diphosphate + heptaprenyl diphosphate  (lipid particle)
   Genes: YALI0C18799g or YALI0D17556g
   Evidence: PMID 12702274
   Note: Reaction included due to orthology and bidirectional BLAST with S. cerevisiae gene, added by getModelFromHomology

21. cis-prenyltransferase step 05, EC 2.5.1.87
   heptaprenyl diphosphate + isopentenyl diphosphate => diphosphate + octaprenyl diphosphate  (lipid particle)
   Genes: YALI0C18799g or YALI0D17556g
   Evidence: PMID 12702274
   Note: Reaction included due to orthology and bidirectional BLAST with S. cerevisiae gene, added by getModelFromHomology

22. cis-prenyltransferase step 06, EC 2.5.1.87
   isopentenyl diphosphate + octaprenyl diphosphate => diphosphate + nonaprenyl diphosphate  (lipid particle)
   Genes: YALI0C18799g or YALI0D17556g
   Evidence: PMID 12702274
   Note: Reaction included due to orthology and bidirectional BLAST with S. cerevisiae gene, added by getModelFromHomology

23. cis-prenyltransferase step 07, EC 2.5.1.87
   isopentenyl diphosphate + nonaprenyl diphosphate => decaprenyl diphosphate + diphosphate  (lipid particle)
   Genes: YALI0C18799g or YALI0D17556g
   Evidence: PMID 12702274
   Note: Reaction included due to orthology and bidirectional BLAST with S. cerevisiae gene, added by getModelFromHomology

24. cis-prenyltransferase step 08, EC 2.5.1.87
   decaprenyl diphosphate + isopentenyl diphosphate => diphosphate + undecaprenyl diphosphate  (lipid particle)
   Genes: YALI0C18799g or YALI0D17556g
   Evidence: PMID 12702274
   Note: Reaction included due to orthology and bidirectional BLAST with S. cerevisiae gene, added by getModelFromHomology

25. cis-prenyltransferase step 09, EC 2.5.1.87
   isopentenyl diphosphate + undecaprenyl diphosphate => diphosphate + dodecaprenyl diphosphate  (lipid particle)
   Genes: YALI0C18799g or YALI0D17556g
   Evidence: PMID 12702274
   Note: Reaction included due to orthology and bidirectional BLAST with S. cerevisiae gene, added by getModelFromHomology

26. cis-prenyltransferase step 10, EC 2.5.1.87
   dodecaprenyl diphosphate + isopentenyl diphosphate => diphosphate + tridecaprenyl diphosphate  (lipid particle)
   Genes: YALI0C18799g or YALI0D17556g
   Evidence: PMID 12702274
   Note: Reaction included due to orthology and bidirectional BLAST with S. cerevisiae gene, added by getModelFromHomology

27. cis-prenyltransferase step 11, EC 2.5.1.87
   isopentenyl diphosphate + tridecaprenyl diphosphate => diphosphate + tetradecaprenyl diphosphate  (lipid particle)
   Genes: YALI0C18799g or YALI0D17556g
   Evidence: PMID 12702274
   Note: Reaction included due to orthology and bidirectional BLAST with S. cerevisiae gene, added by getModelFromHomology

28. cis-prenyltransferase step 12, EC 2.5.1.87
   isopentenyl diphosphate + tetradecaprenyl diphosphate => diphosphate + pentadecaprenyl diphosphate  (lipid particle)
   Genes: YALI0C18799g or YALI0D17556g
   Evidence: PMID 12702274
   Note: Reaction included due to orthology and bidirectional BLAST with S. cerevisiae gene, added by getModelFromHomology

29. cis-prenyltransferase step 13, EC 2.5.1.87
   isopentenyl diphosphate + pentadecaprenyl diphosphate => diphosphate + hexadecaprenyl diphosphate  (lipid particle)
   Genes: YALI0C18799g or YALI0D17556g
   Evidence: PMID 12702274
   Note: Reaction included due to orthology and bidirectional BLAST with S. cerevisiae gene, added by getModelFromHomology

30. cis-prenyltransferase step 14, EC 2.5.1.87
   hexadecaprenyl diphosphate + isopentenyl diphosphate <=> diphosphate + heptadecaprenyl diphosphate  (lipid particle)
   Genes: YALI0C18799g or YALI0D17556g
   Evidence: PMID 12702274
   Note: Reaction included due to orthology and bidirectional BLAST with S. cerevisiae gene, added by getModelFromHomology

31. cis-prenyltransferase step 15, EC 2.5.1.87
   heptadecaprenyl diphosphate + isopentenyl diphosphate <=> diphosphate + octadecaprenyl diphosphate  (lipid particle)
   Genes: YALI0C18799g or YALI0D17556g
   Evidence: PMID 12702274
   Note: Reaction included due to orthology and bidirectional BLAST with S. cerevisiae gene, added by getModelFromHomology

32. cis-prenyltransferase step 16, EC 2.5.1.87
   isopentenyl diphosphate + octadecaprenyl diphosphate => diphosphate + nonadecaprenyl diphosphate  (lipid particle)
   Genes: YALI0C18799g or YALI0D17556g
   Evidence: PMID 12702274
   Note: Reaction included due to orthology and bidirectional BLAST with S. cerevisiae gene, added by getModelFromHomology

33. cis-prenyltransferase step 17, EC 2.5.1.87
   isopentenyl diphosphate + nonadecaprenyl diphosphate => diphosphate + icosaprenyl diphosphate  (lipid particle)
   Genes: YALI0C18799g or YALI0D17556g
   Evidence: PMID 12702274
   Note: Reaction included due to orthology and bidirectional BLAST with S. cerevisiae gene, added by getModelFromHomology

34. cis-prenyltransferase step 18, EC 2.5.1.87
   icosaprenyl diphosphate + isopentenyl diphosphate => diphosphate + henicosaprenyl diphosphate  (lipid particle)
   Genes: YALI0C18799g or YALI0D17556g
   Evidence: PMID 12702274
   Note: Reaction included due to orthology and bidirectional BLAST with S. cerevisiae gene, added by getModelFromHomology

35. cis-prenyltransferase step 19, EC 2.5.1.87
   henicosaprenyl diphosphate + isopentenyl diphosphate => diphosphate + docosaprenyl diphosphate  (lipid particle)
   Genes: YALI0C18799g or YALI0D17556g
   Evidence: PMID 12702274
   Note: Reaction included due to orthology and bidirectional BLAST with S. cerevisiae gene, added by getModelFromHomology

36. trans-pentaprenyltranstransferase, EC 2.5.1.-
   isopentenyl diphosphate + pentaprenyl diphosphate => diphosphate + hexaprenyl diphosphate  (mitochondrion)
   Genes: YALI0C18755g
   Evidence: PMID 2198286
   Note: Reaction included due to orthology and bidirectional BLAST with S. cerevisiae gene, added by getModelFromHomology

Genes: YALI0B08536g, YALI0E11099g, YALI0D14762g, YALI0B16126g, YALI0C18799g, YALI0D17556g, YALI0E05753g, YALI0D17050g, YALI0E04807g, YALI0F30481g, YALI0F04015g, YALI0B16038g, YALI0F05632g, YALI0E06193g, YALI0C18755g